One subsystem of Path2Models BMID000000140228, a genome-scale metabolic model of Francisella tularensis subsp. holarctica (strain LVS): 21 reactions and 17 genes.
The model assigns no subsystems; reactions are grouped by the KEGG pathway of their KEGG reaction, so a group may be only a fragment of its pathway. Arrows are two-way because the pipeline did not curate directions.

1. CDP-diacylglycerol:L-serine 3-phosphatidyltransferase, EC 2.7.8.8
   H(+) + CMP + 3-sn-phosphatidyl-L-serine <-> a CDP-diacylglycerol + L-serine  (intracellular)
   Genes: FTL_0329
   KEGG R01800

2. CDP-diacylglycerol:choline O-phosphatidyltransferase, EC 2.7.8.24
   H(+) + a 1,2-diacyl-sn-glycero-3-phosphocholine + CMP <-> a CDP-diacylglycerol + choline  (intracellular)
   Genes: FTL_0545
   KEGG R05794

3. CTP:phosphatidate cytidyltransferase, EC 2.7.7.41
   H(+) + diphosphate(3-) + a CDP-diacylglycerol <-> H(+) + a 1,2-diacylglycerol-3-phosphate + CTP(3-)  (intracellular)
   Genes: FTL_0229
   KEGG R01799

4. 1,2-diacyl-sn-glycerol 3-phosphate phosphohydrolase, EC 3.1.3.4, 3.1.3.81
   1,2-diacyl-sn-glycerol + phosphate <-> a 1,2-diacylglycerol-3-phosphate + H2O  (intracellular)
   Genes: FTL_1728
   KEGG R02239

5. acyl-CoA:1-acyl-sn-glycerol-3-phosphate 2-O-acyltransferase, EC 2.3.1.51
   a 1,2-diacylglycerol-3-phosphate + CoA <-> 1-acyl-sn-glycerol 3-phosphate + acyl-CoA  (intracellular)
   Genes: FTL_0087 or FTL_0088
   KEGG R02241

6. acyl-CoA:sn-glycerol-3-phosphate 1-O-acyltransferase, EC 2.3.1.15
   CoA + 1-acyl-sn-glycerol 3-phosphate <-> acyl-CoA + sn-glycerol 3-phosphate(2-)  (intracellular)
   Genes: FTL_0839 or FTL_1142
   KEGG R00851

7. Phosphatidylglycerol cholinephosphohydrolase, EC 3.1.4.3
   H2O + sn-glycerol 3-phosphate(2-) <-> H(+) + 1,2-diacyl-sn-glycerol + sn-glycerol 3-phosphate(2-)  (intracellular)
   Genes: FTL_0158
   KEGG R02027

8. Phosphatidylcholine cholinephosphohydrolase, EC 3.1.4.3
   H(+) + choline phosphate + 1,2-diacyl-sn-glycerol <-> a 1,2-diacyl-sn-glycero-3-phosphocholine + H2O  (intracellular)
   Genes: FTL_0158
   KEGG R01312

9. Phosphatidylethanolamine ethanolaminephosphohydrolase, EC 3.1.4.3
   H2O + sn-glycero-3-phosphoethanolamine zwitterion <-> phosphoethanolamine + 1,2-diacyl-sn-glycerol  (intracellular)
   Genes: FTL_0158
   KEGG R02052

10. ATP:1,2-diacylglycerol 3-phosphotransferase, EC 2.7.1.107
   H(+) + a 1,2-diacylglycerol-3-phosphate + ADP <-> ATP + 1,2-diacyl-sn-glycerol  (intracellular)
   Genes: FTL_1728
   KEGG R02240

11. CTP:1,2-diacyl-sn-glycerol 3-phosphotransferase, EC 2.7.1.174
   H(+) + a 1,2-diacylglycerol-3-phosphate + CDP <-> 1,2-diacyl-sn-glycerol + CTP(3-)  (intracellular)
   Genes: FTL_1728
   KEGG R09944

12. sn-Glycero-3-phosphoethanolamine glycerophosphohydrolase, EC 3.1.4.2, 3.1.4.46
   H2O + sn-glycero-3-phosphoethanolamine zwitterion <-> H(+) + ethanolamine + sn-glycerol 3-phosphate(2-)  (intracellular)
   Genes: FTL_0829 or FTL_1511
   KEGG R01470

13. L-1-phosphatidylethanolamine:L-serine phosphatidyltransferase, EC 2.7.8.29
   ethanolamine + 3-sn-phosphatidyl-L-serine <-> sn-glycero-3-phosphoethanolamine zwitterion + L-serine  (intracellular)
   Genes: FTL_0450
   KEGG R07376

14. Phsophatidyl-L-serine carboxy-lyase, EC 4.1.1.65
   H(+) + 3-sn-phosphatidyl-L-serine <-> CO(2) + sn-glycero-3-phosphoethanolamine zwitterion  (intracellular)
   Genes: FTL_0450
   KEGG R02055

15. sn-Glycerol-3-phosphate:NAD+ 2-oxidoreductase, EC 1.1.1.261, 1.1.1.8, 1.1.1.94
   H(+) + NADH(2-) + glycerone phosphate <-> sn-glycerol 3-phosphate(2-) + NAD(+)  (intracellular)
   Genes: FTL_0372
   KEGG R00842

16. sn-Glycerol-3-phosphate:NADP+ 2-oxidoreductase, EC 1.1.1.261, 1.1.1.94
   H(+) + NADPH + glycerone phosphate <-> NADP(+) + sn-glycerol 3-phosphate(2-)  (intracellular)
   Genes: FTL_0372
   KEGG R00844

17. sn-Glycerol-3-phosphate:(acceptor) 2-oxidoreductase, EC 1.1.5.3, 1.1.99.5
   H(+) + sn-glycerol 3-phosphate(2-) + FAD <-> H(+) + FADH2 + glycerone phosphate  (intracellular)
   Genes: FTL_1756
   KEGG R00848

18. sn-Glycero-3-phosphocholine glycerophosphohydrolase, EC 3.1.4.2, 3.1.4.46
   H2O + L-alpha-glycerophosphocholine <-> H(+) + sn-glycerol 3-phosphate(2-) + choline  (intracellular)
   Genes: FTL_0829 or FTL_1511
   KEGG R01030

19. CDP-diacylglycerol:sn-glycerol-3-phosphate 3-phosphatidyltransferase, EC 2.7.8.5
   H(+) + CMP + 3-(3-sn-phosphatidyl)-sn-glycerol 1-phosphate <-> a CDP-diacylglycerol + sn-glycerol 3-phosphate(2-)  (intracellular)
   Genes: FTL_0231
   KEGG R01801

20. CDP-diacylglycerol:phosphatidylglycerol 3-phosphatidyltransferase, EC 2.7.8.-, 2.7.8.5
   H(+) + CMP + a cardiolipin <-> a CDP-diacylglycerol + sn-glycerol 3-phosphate(2-)  (intracellular)
   Genes: FTL_1203 or FTL_1204
   KEGG R02030

21. R07390, EC 2.7.8.-
   alditol + a cardiolipin <-> 2 sn-glycerol 3-phosphate(2-)  (intracellular)
   Genes: FTL_1203 or FTL_1204
   KEGG R07390

Subsystem: Glycerophospholipid metabolism